Vancomycin resistance - Methylorubrum extorquens PA1
KEGG pathway mex01502
Organism: Methylorubrum extorquens PA1 (Prokaryotes > Bacteria > Alphaproteobacteria > Methylorubrum)
Projected from a reference pathway through KEGG orthologs, so not all of it need apply to this organism.
Class: Human Diseases > Drug resistance: antimicrobial

## Genes
Mext_0840: peptidase M15D vanX D-ala-D-ala dipeptidase [K08641; EC 3.4.13.22]
Mext_2946: D-alanine--D-alanine ligase [K01921; EC 6.3.2.4]
Mext_3937: alanine racemase [K01775; EC 5.1.1.1]
Mext_4637: UDP-N-acetylmuramoylalanyl-D-glutamyl-2,6-diaminopimelate--D-alanyl-D-alanyl ligase [K01929; EC 6.3.2.10]
Mext_4636: phospho-N-acetylmuramoyl-pentapeptide-transferase [K01000; EC 2.7.8.13]
Mext_2941: UDP-N-acetylglucosamine--N-acetylmuramyl-(pentapeptide) pyrophosphoryl-undecaprenol N-acetylglucosamine transferase [K02563; EC 2.4.1.227]
Mext_1231: conserved hypothetical protein [K02563; EC 2.4.1.227]
Mext_0202: conserved hypothetical protein [K02563; EC 2.4.1.227]
